One subsystem of filtered-Reactions.tbl (DriesClose/Validation-PaRMMoSaHN), a genome-scale metabolic model of an organism or community that the file does not name: 17 reactions and 2 genes.

1. sn-Glycerol-3-phosphate:NAD+ 2-oxidoreductase, EC 1.1.1.8
   H+ + NADH + Glycerone-phosphate -> NAD + Glycerol-3-phosphate  (cytosol)
   Genes: MAHDIM_07610

2. sn-Glycerol-3-phosphate:NADP+ 2-oxidoreductase, EC 1.1.1.94
   H+ + NADPH + Glycerone-phosphate -> NADP + Glycerol-3-phosphate  (cytosol)
   Genes: MAHDIM_07610

3. CTP:phosphatidate cytidyltransferase, EC 2.7.7.41
   CTP + 1,2-diacyl-sn-glycerol 3-phosphate <-> PPi + H+ + CDP-diacylglycerol  (cytosol)
   Genes: MAHDIM_12135

4. CDP-diacylglycerol synthetase (n-C12:0), EC 2.7.7.41
   CTP + 1,2-didodecanoyl-sn-glycerol 3-phosphate -> PPi + H+ + CDP-1,2-didodecanoylglycerol  (cytosol)
   Genes: MAHDIM_12135

5. CDP-diacylglycerol synthetase (n-C14:0), EC 2.7.7.41
   CTP + 1,2-ditetradecanoyl-sn-glycerol 3-phosphate -> PPi + H+ + CDP-1,2-ditetradecanoylglycerol  (cytosol)
   Genes: MAHDIM_12135

6. CDP-diacylglycerol synthetase (n-C14:1), EC 2.7.7.41
   CTP + 1,2-ditetradec-7-enoyl-sn-glycerol 3-phosphate -> PPi + H+ + CDP-1,2-ditetradec-7-enoylglycerol  (cytosol)
   Genes: MAHDIM_12135

7. CDP-diacylglycerol synthetase (n-C16:0), EC 2.7.7.41
   CTP + 1,2-dihexadecanoyl-sn-glycerol 3-phosphate -> PPi + H+ + CDP-1,2-dihexadecanoylglycerol  (cytosol)
   Genes: MAHDIM_12135

8. CDP-diacylglycerol synthetase (n-C16:1), EC 2.7.7.41
   CTP + 1,2-dihexadec-9-enoyl-sn-glycerol 3-phosphate -> PPi + H+ + CDP-1,2-dihexadec-9-enoylglycerol  (cytosol)
   Genes: MAHDIM_12135

9. CDP-diacylglycerol synthetase (n-C18:0), EC 2.7.7.41
   CTP + 1,2-dioctadecanoyl-sn-glycerol 3-phosphate -> PPi + H+ + CDP-1,2-dioctadecanoylglycerol  (cytosol)
   Genes: MAHDIM_12135

10. CDP-diacylglycerol synthetase (n-C18:1), EC 2.7.7.41
   CTP + 1,2-dioctadec-11-enoyl-sn-glycerol 3-phosphate -> PPi + H+ + CDP-1,2-dioctadec-11-enoylglycerol  (cytosol)
   Genes: MAHDIM_12135

11. isoheptadecanoyl-phosphatidate cytidylyltransferase, EC 2.7.7.41
   CTP + 1,2-diisoheptadecanoyl-sn-glycerol 3-phosphate <-> PPi + H+ + CDP-1,2-diisoheptadecanoylglycerol  (cytosol)
   Genes: MAHDIM_12135

12. anteisoheptadecanoyl-phosphatidate cytidylyltransferase, EC 2.7.7.41
   CTP + 1,2-dianteisoheptadecanoyl-sn-glycerol 3-phosphate <-> PPi + H+ + CDP-1,2-dianteisoheptadecanoylglycerol  (cytosol)
   Genes: MAHDIM_12135

13. isotetradecanoyl-phosphatidate cytidylyltransferase, EC 2.7.7.41
   CTP + 1,2-diisotetradecanoyl-sn-glycerol 3-phosphate <-> PPi + H+ + CDP-1,2-diisotetradecanoylglycerol  (cytosol)
   Genes: MAHDIM_12135

14. isopentadecanoyl-phosphatidate cytidylyltransferase, EC 2.7.7.41
   CTP + 1,2-diisopentadecanoyl-sn-glycerol 3-phosphate <-> PPi + H+ + CDP-1,2-diisopentadecanoylglycerol  (cytosol)
   Genes: MAHDIM_12135

15. anteisopentadecanoyl-phosphatidate cytidylyltransferase, EC 2.7.7.41
   CTP + 1,2-dianteisopentadecanoyl-sn-glycerol 3-phosphate <-> PPi + H+ + CDP-1,2-dianteisopentadecanoylglycerol  (cytosol)
   Genes: MAHDIM_12135

16. isohexadecanoyl-phosphatidate cytidylyltransferase, EC 2.7.7.41
   CTP + 1,2-diisohexadecanoyl-sn-glycerol 3-phosphate <-> PPi + H+ + CDP-1,2-diisohexadecanoylglycerol  (cytosol)
   Genes: MAHDIM_12135

17. CDP-2-O-(3'-hydroxy)geranyl-3-O-geranyl-sn-glycerol synthase, EC 2.7.7.41
   CTP + 2-O-(3’-hydroxy)geranyl-3-O-geranyl-sn-glycerol -> PPi + CDP-2-O-(3’-hydroxy)geranyl-3-O-geranyl-sn-glycerol  (cytosol)
   Genes: MAHDIM_12135

Subsystem: CDP-diacylglycerol biosynthesis II